Oribacterium_sp._P6A1_[OrispP6A1_FD]-draft (thh32/MiMiC2): (5Z)-dodecenoate biosynthesis II
Organism: Oribacterium sp. P6A1
30 reactions and 3 genes.

1. (3R)-3-Hydroxypalmitoyl-[acyl-carrier-protein]:NADP+ oxidoreductase, EC 1.1.1.100
   NADP + R-3-hydroxypalmitoyl-acyl-carrierprotein- ⇌ H+ + NADPH + 3-oxohexadecanoyl-acp  (cytosol)
   Genes: scaffold00056_6120_6848

2. (3R)-3-Hydroxyhexanoyl-[acyl-carrier-protein]:NADP+ oxidoreductase, EC 1.1.1.100
   NADP + D-3-Hydroxyhexanoyl-[acp] ⇌ H+ + NADPH + 3-Oxohexanoyl-[acp]  (cytosol)
   Genes: scaffold00056_6120_6848

3. (3R)-3-Hydroxybutanoyl-[acyl-carrier protein]:NADP+ oxidoreductase, EC 1.1.1.100
   NADP + (R)-3-Hydroxybutanoyl-[acyl-carrier protein] ⇌ H+ + NADPH + Acetoacetyl-ACP  (cytosol)
   Genes: scaffold00056_6120_6848

4. (3R)-3-Hydroxydodecanoyl-[acyl-carrier-protein]:NADP+ oxidoreductase, EC 1.1.1.100
   NADP + D-3-Hydroxydodecanoyl-[acp] ⇌ H+ + NADPH + 3-oxododecanoyl-acp  (cytosol)
   Genes: scaffold00056_6120_6848

5. (3R)-3-Hydroxyoctanoyl-[acyl-carrier-protein]:NADP+ oxidoreductase, EC 1.1.1.100
   NADP + (R)-3-Hydroxyoctanoyl-[acyl-carrier protein] ⇌ H+ + NADPH + 3-oxooctanoyl-acp  (cytosol)
   Genes: scaffold00056_6120_6848

6. (3R)-3-Hydroxytetradecanoyl-[acyl-carrier-protein]:NADP+ oxidoreductase, EC 1.1.1.100
   NADP + HMA ⇌ H+ + NADPH + 3-oxotetradecanoyl-acp  (cytosol)
   Genes: scaffold00056_6120_6848

7. Octanoyl-[acyl-carrier protein]:malonyl-[acyl-carrier-protein] C-acyltransferase (decarboxylating), EC 2.3.1.179, 2.3.1.41
   H+ + Octanoyl-ACP + Malonyl-acyl-carrierprotein- → CO2 + 3-oxodecanoyl-acp + ACP  (cytosol)
   Genes: scaffold00004_110_1354 or scaffold00056_2963_3994

8. (3R)-3-Hydroxydecanoyl-[acyl-carrier-protein]:NADP+ oxidoreductase, EC 1.1.1.100
   H+ + NADPH + 3-oxodecanoyl-acp → NADP + (R)-3-Hydroxydecanoyl-[acyl-carrier protein]  (cytosol)
   Genes: scaffold00056_6120_6848

9. Tetradecanoyl-[acyl-carrier protein]:malonyl-[acyl-carrier-protein] C-acyltransferase (decarboxylating), EC 2.3.1.179, 2.3.1.41
   H+ + Malonyl-acyl-carrierprotein- + Myristoyl-ACP → CO2 + 3-oxohexadecanoyl-acp + ACP  (cytosol)
   Genes: scaffold00004_110_1354 or scaffold00056_2963_3994

10. dodecanoyl-[acyl-carrier-protein]:malonyl-[acyl-carrier-protein] C-acyltransferase (decarboxylating), EC 2.3.1.179, 2.3.1.41
   H+ + Malonyl-acyl-carrierprotein- + Dodecanoyl-ACP → CO2 + 3-oxotetradecanoyl-acp + ACP  (cytosol)
   Genes: scaffold00004_110_1354 or scaffold00056_2963_3994

11. butyryl-[acyl-carrier protein]:malonyl-[acyl-carrier-protein] C-acyltransferase (decarboxylating), EC 2.3.1.179, 2.3.1.41
   H+ + Malonyl-acyl-carrierprotein- + Butyryl-ACP → CO2 + 3-Oxohexanoyl-[acp] + ACP  (cytosol)
   Genes: scaffold00004_110_1354 or scaffold00056_2963_3994

12. Decanoyl-[acyl-carrier protein]:malonyl-[acyl-carrier-protein] C-acyltransferase (decarboxylating), EC 2.3.1.179, 2.3.1.41
   H+ + Malonyl-acyl-carrierprotein- + Decanoyl-ACP → CO2 + 3-oxododecanoyl-acp + ACP  (cytosol)
   Genes: scaffold00004_110_1354 or scaffold00056_2963_3994

13. hexanoyl-[acyl-carrier protein]:malonyl-[acyl-carrier-protein] C-acyltransferase (decarboxylating), EC 2.3.1.179, 2.3.1.41
   H+ + Malonyl-acyl-carrierprotein- + Hexanoyl-ACP → CO2 + 3-oxooctanoyl-acp + ACP  (cytosol)
   Genes: scaffold00004_110_1354 or scaffold00056_2963_3994

14. 3-oxoacyl-[acyl-carrier-protein] synthase (n-C12:1), EC 2.3.1.179, 2.3.1.41
   H+ + Malonyl-acyl-carrierprotein- + cis-dec-3-enoyl-[acyl-carrier protein] → CO2 + ACP + 3-oxo-cis-dodec-5-enoyl-[acyl-carrier protein]  (cytosol)
   Genes: scaffold00004_110_1354

15. 3-oxoacyl-[acyl-carrier-protein] reductase (n-C12:1), EC 1.1.1.100
   H+ + NADPH + 3-oxo-cis-dodec-5-enoyl-[acyl-carrier protein] ⇌ NADP + (R)-3-hydroxy-cis-dodec-5-enoyl-[acyl-carrier protein]  (cytosol)
   Genes: scaffold00056_6120_6848

16. 3-oxoacyl-[acyl-carrier-protein] synthase (n-C14:1), EC 2.3.1.179, 2.3.1.41
   H+ + Malonyl-acyl-carrierprotein- + cis-dodec-5-enoyl-[acyl-carrier protein] → CO2 + ACP + 3-oxo-cis-myristol-7-eoyl-[acyl-carrier protein]  (cytosol)
   Genes: scaffold00004_110_1354

17. 3-oxoacyl-[acyl-carrier-protein] reductase (n-C14:1), EC 1.1.1.100
   H+ + NADPH + 3-oxo-cis-myristol-7-eoyl-[acyl-carrier protein] ⇌ NADP + (R)-3-hydroxy-cis-myristol-7-eoyl-[acyl-carrier protein]  (cytosol)
   Genes: scaffold00056_6120_6848

18. 3-oxoacyl-[acyl-carrier-protein] synthase (n-C16:1), EC 2.3.1.179, 2.3.1.41
   H+ + Malonyl-acyl-carrierprotein- + Tetradecenoyl-ACP → CO2 + ACP + 3-oxo-cis-palm-9-eoyl-[acyl-carrier protein]  (cytosol)
   Genes: scaffold00004_110_1354

19. 3-oxoacyl-[acyl-carrier-protein] reductase (n-C16:1), EC 1.1.1.100
   H+ + NADPH + 3-oxo-cis-palm-9-eoyl-[acyl-carrier protein] ⇌ NADP + (R)-3-hydroxy-cis-palm-9-eoyl-[acyl-carrier protein]  (cytosol)
   Genes: scaffold00056_6120_6848

20. 3-oxoacyl-[acyl-carrier-protein] synthase (n-C18:0), EC 2.3.1.179, 2.3.1.41
   H+ + Malonyl-acyl-carrierprotein- + Palmitoyl-ACP → CO2 + ACP + 3-Oxooctadecanoyl-[acyl-carrier protein]  (cytosol)
   Genes: scaffold00004_110_1354

21. 3-oxoacyl-[acyl-carrier-protein] reductase (n-C18:0), EC 1.1.1.100
   H+ + NADPH + 3-Oxooctadecanoyl-[acyl-carrier protein] ⇌ NADP + R-3-Hydroxyoctadecanoyl-acyl-carrierprotein-  (cytosol)
   Genes: scaffold00056_6120_6848

22. 3-oxoacyl-[acyl-carrier-protein] synthase (n-C18:1), EC 2.3.1.179, 2.3.1.41
   H+ + Malonyl-acyl-carrierprotein- + Hexadecenoyl-ACP → CO2 + ACP + 3-oxo-cis-vacc-11-enoyl-[acyl-carrier protein]  (cytosol)
   Genes: scaffold00004_110_1354

23. 3-oxoacyl-[acyl-carrier-protein] reductase (n-C18:1), EC 1.1.1.100
   H+ + NADPH + 3-oxo-cis-vacc-11-enoyl-[acyl-carrier protein] ⇌ NADP + (R)-3-hydroxy-cis-vacc-11-enoyl-[acyl-carrier protein]  (cytosol)
   Genes: scaffold00056_6120_6848

24. b-ketoacyl synthetase (Iso-C14:0), EC 2.3.1.179, 2.3.1.41
   12 H+ + 8 NADPH + 4 Malonyl-acyl-carrierprotein- + Iso-C6:0 ACP → 4 H2O + 4 CO2 + 8 NADP + 4 ACP + Iso-C14:0 ACP  (cytosol)
   Genes: scaffold00004_110_1354

25. b-ketoacyl synthetase (Iso-C15:0), EC 2.3.1.179, 2.3.1.41
   12 H+ + 8 NADPH + 4 Malonyl-acyl-carrierprotein- + Iso-C7:0 ACP → 4 H2O + 4 CO2 + 8 NADP + 4 ACP + iso-C15:0 ACP  (cytosol)
   Genes: scaffold00004_110_1354

26. b-ketoacyl synthetase (C15:0), EC 2.3.1.179, 2.3.1.41
   15 H+ + 10 NADPH + 5 Malonyl-acyl-carrierprotein- + Fatty Acid (n-C5:0 ACP) → 5 H2O + 5 CO2 + 10 NADP + 5 ACP + pentadecanoyl-ACP (n-C15:0ACP)  (cytosol)
   Genes: scaffold00004_110_1354

27. b-ketoacyl synthetase (Iso-C16:0), EC 2.3.1.179, 2.3.1.41
   15 H+ + 10 NADPH + 5 Malonyl-acyl-carrierprotein- + Iso-C6:0 ACP → 5 H2O + 5 CO2 + 10 NADP + 5 ACP + Iso-C16:0 ACP  (cytosol)
   Genes: scaffold00004_110_1354

28. b-ketoacyl synthetase (C17:0), EC 2.3.1.179, 2.3.1.41
   18 H+ + 12 NADPH + 6 Malonyl-acyl-carrierprotein- + Fatty Acid (n-C5:0 ACP) → 6 H2O + 6 CO2 + 12 NADP + 6 ACP + heptadecanoyl-ACP (n-C17:0ACP)  (cytosol)
   Genes: scaffold00004_110_1354

29. MALONYL-ACPDECARBOX-RXN, EC 2.3.1.179, 2.3.1.41
   H+ + Malonyl-acyl-carrierprotein- → CO2 + Acetyl-ACP  (cytosol)
   Genes: scaffold00004_110_1354

30. Acyl-[acyl-carrier-protein]:malonyl-[acyl-carrier-protein] C-acyltransferase (decarboxylating), EC 2.3.1.179, 2.3.1.41
   H+ + Malonyl-acyl-carrierprotein- + Acetyl-ACP → CO2 + Acetoacetyl-ACP + ACP  (cytosol)
   Genes: scaffold00004_110_1354 or scaffold00056_2963_3994